Carica_papaya_SEED_model (dengxiao01/model_contorl): monolignol glucosides biosynthesis
Organism: Carica papaya
3 reactions.
The model file names no subsystems; reactions are grouped by the subsystem or pathway that their identifiers have in BiGG, VMH, KEGG or MetaCyc, so a group may be only a fragment of its pathway.

1. RXN-91 (rxn25371_c0), EC 2.4.1.-
   UDP-glucose + Ferulaldehyde <-> UDP + 2-methoxy-4-[(1E)-3-oxoprop-1-en-1-yl]phenyl beta-D-glucopyranoside  (cytosol_0)
   Genes: unknown gene

2. RXN-92 (rxn25441_c0), EC 2.4.1.-
   UDP-glucose + Sinapaldehyde <-> UDP + (E)-sinapaldehyde glucopyranoside  (cytosol_0)
   Genes: unknown gene

3. RXN-95 (rxn25630_c0), EC 2.4.1.-
   UDP-glucose + Dihydroconiferyl alcohol <-> UDP + dihydroconiferyl alcohol glucoside  (cytosol_0)
   Genes: unknown gene